Aflatoxin biosynthesis in Corynebacterium pseudotuberculosis (strain C231)
Subsystem of Path2Models BMID000000142536, a genome-scale metabolic model of Corynebacterium pseudotuberculosis (strain C231). It holds 1 reaction and 2 genes.
The model assigns no subsystems; reactions are grouped by the KEGG pathway of their KEGG reaction, so a group may be only a fragment of its pathway. Arrows are two-way because the pipeline did not curate directions.

reaction | equation | compartment | EC | gene rule | PMID
MNXR358_i: Acetyl-CoA:carbon-dioxide ligase (ADP-forming) | H(+) + malonyl-CoA(5-) + ADP + phosphate <=> acetyl-CoA(4-) + ATP + bicarbonate | intracellular | 6.4.1.2 | CpC231_0607 or CpC231_0480 | -